# Methane metabolism - Buchnera aphidicola (Cinara tujafilina)
KEGG pathway baj00680
Organism: Buchnera aphidicola (Cinara tujafilina) (Prokaryotes > Bacteria > Enterobacteria > Buchnera)
The steps and any description are KEGG's general ones. This genome's genes are matched to them by orthology.
Only part of this genome's gene assignments is listed here.
Class: Metabolism > Energy metabolism

[Formaldehyde assimilation, ribulose monophosphate pathway (module M00345, partly present)]
1. D-Ribulose 5-phosphate + Formaldehyde => D-arabino-Hex-3-ulose 6-phosphate. Reaction R05338.
2. D-arabino-Hex-3-ulose 6-phosphate => D-Fructose 6-phosphate. Reaction R05339.
3. D-Fructose 6-phosphate => D-Fructose 1,6-bisphosphate. ATP + D-Fructose 6-phosphate <=> ADP + D-Fructose 1,6-bisphosphate (R00756, EC 2.7.1.11). Catalysed by 6-phosphofructokinase 1: pfkA (BCTU_197).
4. D-Fructose 1,6-bisphosphate <=> D-Glyceraldehyde 3-phosphate. D-Fructose 1,6-bisphosphate <=> Glycerone phosphate + D-Glyceraldehyde 3-phosphate (R01068, EC 4.1.2.13). Catalysed by fructose-bisphosphate aldolase, class II: fba (BCTU_294).

[Further reactions]
- Glycine => L-Serine. 5,10-Methylenetetrahydrofolate + Glycine + H2O <=> Tetrahydrofolate + L-Serine (R00945, EC 2.1.2.1). Catalysed by glycine hydroxymethyltransferase: glyA (BCTU_189).
- 2-Phospho-D-glycerate <=> Phosphoenolpyruvate. 2-Phospho-D-glycerate <=> Phosphoenolpyruvate + H2O (R00658, EC 4.2.1.11). Catalysed by enolase 1/2/3: eno (BCTU_278).
- Acetate <=> Acetyl phosphate. ATP + Acetate <=> ADP + Acetyl phosphate (R00315, EC 2.7.2.1). Catalysed by acetate kinase: ackA (BCTU_118).
- Acetyl phosphate <=> Acetyl-CoA. Acetyl-CoA + Orthophosphate <=> CoA + Acetyl phosphate (R00230, EC 2.3.1.8). Catalysed by phosphate acetyltransferase: pta (BCTU_119).
- 3-Phosphonooxypyruvate => O-Phospho-L-serine. O-Phospho-L-serine + 2-Oxoglutarate <=> 3-Phosphonooxypyruvate + L-Glutamate (R04173, EC 2.6.1.52). Catalysed by phosphoserine aminotransferase: serC (BCTU_202).
- L-Serine => 5,10-Methylenetetrahydromethanopterin. L-Serine + 5,6,7,8-Tetrahydromethanopterin <=> 5,10-Methylenetetrahydromethanopterin + Glycine + H2O (R09099, EC 2.1.2.1). Catalysed by glycine hydroxymethyltransferase: glyA.
- 2-Phospho-D-glycerate <=> 3-Phospho-D-glycerate (R01518, EC 5.4.2.11). Catalysed by 2,3-bisphosphoglycerate-dependent phosphoglycerate mutase: gpmA (BCTU_196).
